Nitrogen metabolism in Veillonella parvula (metagenomic species pangenome msp_0313)
Subsystem of Gut microbiome atlas model msp_0313, a genome-scale metabolic model of Veillonella parvula (metagenomic species pangenome msp_0313). It holds 10 reactions.
The model file names no subsystems; reactions are grouped by the subsystem or pathway that their identifiers have in BiGG, VMH, KEGG or MetaCyc, so a group may be only a fragment of its pathway.

reaction | equation | compartment | EC | gene rule | PMID
rxn00102: Carbonic acid hydro-lyase | H+ + H2CO3 <=> H2O + CO2 | cytosol | 4.2.1.1 | - | -
rxn00109: Ammonia:(acceptor) oxidoreductase | NADH + 2 H+ + Hydroxylamine => H2O + NAD + NH3 | cytosol | 1.7.1.10, 1.7.99.1 | - | -
rxn00388: Nitrile aminohydrolase | 2 H2O + R-CN <=> NH3 + Carboxylic acid | cytosol | 3.5.5.1, 3.5.5.2, 3.5.5.5, 3.5.5.7 | - | -
rxn01016: ATP:carbamate phosphotransferase | ADP + Carbamoylphosphate => ATP + H+ + Carbamate | cytosol | 2.7.2.2 | - | -
rxn14028: ammonium-hydroxide:NADP+ oxidoreductase | H2O + 3 NAD + NH4OH => 3 NADH + 3 H+ + Nitrite | cytosol | 1.7.1.4 | - | -
rxn00568: ammonium-hydroxide:NADP+ oxidoreductase | 3 NADH + 5 H+ + Nitrite => 2 H2O + 3 NAD + NH3 | cytosol | 1.7.1.4 | - | -
rxn00569: ammonium-hydroxide:NAD(P)+ oxidoreductase | 3 NADPH + 5 H+ + Nitrite => 2 H2O + 3 NADP + NH3 | cytosol | 1.7.1.4 | - | -
rxn05893: Ammonia:ferredoxin oxidoreductase | 8 H+ + Nitrite + 6 Reducedferredoxin => 2 H2O + NH3 + 6 Oxidizedferredoxin | cytosol | 1.7.7.1 | - | -
rxn14250: ethylnitronate:oxygen 2-oxidoreductase (nitrite-forming) | O2 + FMNH2 + Ethylnitronate => H2O + FMN + Acetaldehyde + Nitrite | cytosol | 1.13.12.16 | - | -
rxn14395: ammonium-hydroxide:NAD(P)+ oxidoreductase | H2O + 3 NADP + NH4OH => 3 NADPH + 3 H+ + Nitrite | cytosol | 1.7.1.4 | - | -